# Biosynthesis of secondary metabolites - Desulfotomaculum nigrificans (part 1 of 2)
KEGG pathway dca01110
Organism: Desulfotomaculum nigrificans (Prokaryotes > Bacteria > Clostridia > Desulfotomaculum)
Genes are placed on KEGG's reference pathway by orthology. The organism may not use every step.
Only part of this genome's gene assignments is listed here.
Class: Pathway map

## Valine/isoleucine biosynthesis, pyruvate => valine / 2-oxobutanoate => isoleucine (module M00019, complete in this genome)
(1) Pyruvate <=> (S)-2-Acetolactate. (S)-2-Acetolactate + CO2 <=> 2 Pyruvate (R00226, EC 2.2.1.6). Catalysed by acetolactate synthase I/II/III large subunit: Desca_0268, Desca_0271; acetolactate synthase I/III small subunit: Desca_0269, Desca_0453.
(2) (S)-2-Acetolactate <=> 3-Hydroxy-3-methyl-2-oxobutanoic acid (R05071, EC 1.1.1.86). Catalysed by ketol-acid reductoisomerase: Desca_0270.
(3) 3-Hydroxy-3-methyl-2-oxobutanoic acid <=> (R)-2,3-Dihydroxy-3-methylbutanoate. (R)-2,3-Dihydroxy-3-methylbutanoate + NADP+ <=> 3-Hydroxy-3-methyl-2-oxobutanoic acid + NADPH + H+ (R04440, EC 1.1.1.86). Catalysed by ketol-acid reductoisomerase: Desca_0270.
* Alternative to steps 2-3: (S)-2-Acetolactate => (R)-2,3-Dihydroxy-3-methylbutanoate. (R)-2,3-Dihydroxy-3-methylbutanoate + NADP+ <=> (S)-2-Acetolactate + NADPH + H+ (R04439, EC 1.1.1.86). Catalysed by ketol-acid reductoisomerase: Desca_0270.
(4) (R)-2,3-Dihydroxy-3-methylbutanoate <=> 3-Methyl-2-oxobutanoic acid. (R)-2,3-Dihydroxy-3-methylbutanoate <=> 3-Methyl-2-oxobutanoic acid + H2O (R04441, EC 4.2.1.9). Catalysed by dihydroxy-acid dehydratase: Desca_0267.
(5) 3-Methyl-2-oxobutanoic acid <=> L-Valine. L-Valine + 2-Oxoglutarate <=> 3-Methyl-2-oxobutanoic acid + L-Glutamate (R01214, EC 2.6.1.42). Catalysed by branched-chain amino acid aminotransferase: Desca_1525.
(6) New starting compound: 2-Oxobutanoate <=> (S)-2-Aceto-2-hydroxybutanoate. Pyruvate + 2-Oxobutanoate <=> (S)-2-Aceto-2-hydroxybutanoate + CO2 (R08648, EC 2.2.1.6). Catalysed by acetolactate synthase I/II/III large subunit: Desca_0268, Desca_0271; acetolactate synthase I/III small subunit: Desca_0269, Desca_0453.
(7) (S)-2-Aceto-2-hydroxybutanoate <=> (R)-3-Hydroxy-3-methyl-2-oxopentanoate (R05069, EC 1.1.1.86). Catalysed by ketol-acid reductoisomerase: Desca_0270.
(8) (R)-3-Hydroxy-3-methyl-2-oxopentanoate <=> (R)-2,3-Dihydroxy-3-methylpentanoate. (R)-2,3-Dihydroxy-3-methylpentanoate + NADP+ <=> (R)-3-Hydroxy-3-methyl-2-oxopentanoate + NADPH + H+ (R05068, EC 1.1.1.86). Catalysed by ketol-acid reductoisomerase: Desca_0270.
(9) (R)-2,3-Dihydroxy-3-methylpentanoate <=> (S)-3-Methyl-2-oxopentanoic acid. (R)-2,3-Dihydroxy-3-methylpentanoate <=> (S)-3-Methyl-2-oxopentanoic acid + H2O (R05070, EC 4.2.1.9). Catalysed by dihydroxy-acid dehydratase: Desca_0267.
(10) (S)-3-Methyl-2-oxopentanoic acid <=> L-Isoleucine. L-Isoleucine + 2-Oxoglutarate <=> (S)-3-Methyl-2-oxopentanoic acid + L-Glutamate (R02199, EC 2.6.1.42). Catalysed by branched-chain amino acid aminotransferase: Desca_1525.

## Histidine biosynthesis, PRPP => histidine (module M00026, complete in this genome)
(1) 5-Phospho-alpha-D-ribose 1-diphosphate <=> 1-(5-Phospho-D-ribosyl)-ATP. 1-(5-Phospho-D-ribosyl)-ATP + Diphosphate <=> ATP + 5-Phospho-alpha-D-ribose 1-diphosphate (R01071, EC 2.4.2.17). Catalysed by ATP phosphoribosyltransferase: Desca_1748; ATP phosphoribosyltransferase regulatory subunit: Desca_1750.
(2) 1-(5-Phospho-D-ribosyl)-ATP <=> Phosphoribosyl-AMP. 1-(5-Phospho-D-ribosyl)-ATP + H2O <=> Phosphoribosyl-AMP + Diphosphate (R04035, EC 3.6.1.31). Catalysed by phosphoribosyl-AMP cyclohydrolase / phosphoribosyl-ATP pyrophosphohydrolase: Desca_1739.
(3) Phosphoribosyl-AMP <=> 5-(5-Phospho-D-ribosylaminoformimino)-1-(5-phosphoribosyl)-imidazole-4-carboxamide. Phosphoribosyl-AMP + H2O <=> 5-(5-Phospho-D-ribosylaminoformimino)-1-(5-phosphoribosyl)-imidazole-4-carboxamide (R04037, EC 3.5.4.19). Catalysed by phosphoribosyl-AMP cyclohydrolase / phosphoribosyl-ATP pyrophosphohydrolase: Desca_1739.
(4) 5-(5-Phospho-D-ribosylaminoformimino)-1-(5-phosphoribosyl)-imidazole-4-carboxamide <=> N-(5'-Phospho-D-1'-ribulosylformimino)-5-amino-1-(5''-phospho-D-ribosyl)-4-imidazolecarboxamide (R04640, EC 5.3.1.16). Catalysed by phosphoribosylformimino-5-aminoimidazole carboxamide ribotide isomerase: Desca_1741.
(5) N-(5'-Phospho-D-1'-ribulosylformimino)-5-amino-1-(5''-phospho-D-ribosyl)-4-imidazolecarboxamide <=> D-erythro-1-(Imidazol-4-yl)glycerol 3-phosphate. N-(5'-Phospho-D-1'-ribulosylformimino)-5-amino-1-(5''-phospho-D-ribosyl)-4-imidazolecarboxamide + L-Glutamine <=> D-erythro-1-(Imidazol-4-yl)glycerol 3-phosphate + 1-(5'-Phosphoribosyl)-5-amino-4-imidazolecarboxamide + L-Glutamate (R04558, EC 4.3.2.10). Catalysed by imidazole glycerol-phosphate synthase subunit HisF: Desca_1740; imidazole glycerol-phosphate synthase subunit HisH: Desca_1742.
(6) D-erythro-1-(Imidazol-4-yl)glycerol 3-phosphate <=> 3-(Imidazol-4-yl)-2-oxopropyl phosphate. D-erythro-1-(Imidazol-4-yl)glycerol 3-phosphate <=> 3-(Imidazol-4-yl)-2-oxopropyl phosphate + H2O (R03457, EC 4.2.1.19). Catalysed by imidazoleglycerol-phosphate dehydratase: Desca_1743.
(7) 3-(Imidazol-4-yl)-2-oxopropyl phosphate <=> L-Histidinol phosphate. L-Histidinol phosphate + 2-Oxoglutarate <=> 3-(Imidazol-4-yl)-2-oxopropyl phosphate + L-Glutamate (R03243, EC 2.6.1.9). Catalysed by histidinol-phosphate aminotransferase: Desca_1746.
(8) L-Histidinol phosphate <=> L-Histidinol. L-Histidinol phosphate + H2O <=> L-Histidinol + Orthophosphate (R03013, EC 3.1.3.15). Catalysed by histidinol-phosphatase (PHP family): Desca_1195, Desca_2352.
(9) L-Histidinol <=> L-Histidinal. L-Histidinol + NAD+ <=> L-Histidinal + NADH + H+ (R03012, EC 1.1.1.23). Catalysed by histidinol dehydrogenase: Desca_1747.
(10) L-Histidinal <=> L-Histidine. L-Histidinal + H2O + NAD+ <=> L-Histidine + NADH + H+ (R01163, EC 1.1.1.23). Catalysed by histidinol dehydrogenase: Desca_1747.

## Lysine biosynthesis, DAP aminotransferase pathway, aspartate => lysine (module M00527, complete in this genome)
(1) L-Aspartate <=> 4-Phospho-L-aspartate. ATP + L-Aspartate <=> ADP + 4-Phospho-L-aspartate (R00480, EC 2.7.2.4). Catalysed by aspartate kinase: Desca_1475, Desca_1999.
(2) 4-Phospho-L-aspartate <=> L-Aspartate 4-semialdehyde. L-Aspartate 4-semialdehyde + Orthophosphate + NADP+ <=> 4-Phospho-L-aspartate + NADPH + H+ (R02291, EC 1.2.1.11). Catalysed by aspartate-semialdehyde dehydrogenase: Desca_1476.
(3) L-Aspartate 4-semialdehyde <=> (2S,4S)-4-Hydroxy-2,3,4,5-tetrahydrodipicolinate. L-Aspartate 4-semialdehyde + Pyruvate <=> (2S,4S)-4-Hydroxy-2,3,4,5-tetrahydrodipicolinate + H2O (R10147, EC 4.3.3.7). Catalysed by 4-hydroxy-tetrahydrodipicolinate synthase: Desca_1474.
(4) (2S,4S)-4-Hydroxy-2,3,4,5-tetrahydrodipicolinate <=> 2,3,4,5-Tetrahydrodipicolinate. 2,3,4,5-Tetrahydrodipicolinate + NAD+ + H2O <=> (2S,4S)-4-Hydroxy-2,3,4,5-tetrahydrodipicolinate + NADH + H+ (R04198, EC 1.17.1.8). Catalysed by 4-hydroxy-tetrahydrodipicolinate reductase: Desca_1479. Alternatively: 2,3,4,5-Tetrahydrodipicolinate + NADP+ + H2O <=> (2S,4S)-4-Hydroxy-2,3,4,5-tetrahydrodipicolinate + NADPH + H+ (R04199, EC 1.17.1.8). Catalysed by 4-hydroxy-tetrahydrodipicolinate reductase: Desca_1479.
(5) 2,3,4,5-Tetrahydrodipicolinate <=> LL-2,6-Diaminoheptanedioate. LL-2,6-Diaminoheptanedioate + 2-Oxoglutarate <=> 2,3,4,5-Tetrahydrodipicolinate + L-Glutamate + H2O (R07613, EC 2.6.1.83). Catalysed by LL-diaminopimelate aminotransferase: Desca_1275, Desca_1446.
(6) LL-2,6-Diaminoheptanedioate <=> meso-2,6-Diaminoheptanedioate (R02735, EC 5.1.1.7). Catalysed by diaminopimelate epimerase: Desca_1274.
(7) meso-2,6-Diaminoheptanedioate <=> L-Lysine. meso-2,6-Diaminoheptanedioate <=> L-Lysine + CO2 (R00451, EC 4.1.1.20). Catalysed by diaminopimelate decarboxylase: Desca_2041.

## C5 isoprenoid biosynthesis, non-mevalonate pathway (module M00096, complete in this genome)
(1) D-Glyceraldehyde 3-phosphate + Pyruvate <=> 1-Deoxy-D-xylulose 5-phosphate. Pyruvate + D-Glyceraldehyde 3-phosphate <=> 1-Deoxy-D-xylulose 5-phosphate + CO2 (R05636, EC 2.2.1.7). Catalysed by 1-deoxy-D-xylulose-5-phosphate synthase: Desca_2103.
(2) 1-Deoxy-D-xylulose 5-phosphate <=> 2-C-Methyl-D-erythritol 4-phosphate. 2-C-Methyl-D-erythritol 4-phosphate + NADP+ <=> 1-Deoxy-D-xylulose 5-phosphate + NADPH + H+ (R05688, EC 1.1.1.267). Catalysed by 1-deoxy-D-xylulose-5-phosphate reductoisomerase: Desca_1505.
(3) 2-C-Methyl-D-erythritol 4-phosphate <=> 4-(Cytidine 5'-diphospho)-2-C-methyl-D-erythritol. 2-C-Methyl-D-erythritol 4-phosphate + CTP <=> 4-(Cytidine 5'-diphospho)-2-C-methyl-D-erythritol + Diphosphate (R05633, EC 2.7.7.60). Catalysed by 2-C-methyl-D-erythritol 4-phosphate cytidylyltransferase: Desca_0181.
(4) 4-(Cytidine 5'-diphospho)-2-C-methyl-D-erythritol <=> 2-Phospho-4-(cytidine 5'-diphospho)-2-C-methyl-D-erythritol. 4-(Cytidine 5'-diphospho)-2-C-methyl-D-erythritol + ATP <=> 2-Phospho-4-(cytidine 5'-diphospho)-2-C-methyl-D-erythritol + ADP (R05634, EC 2.7.1.148). Catalysed by 4-diphosphocytidyl-2-C-methyl-D-erythritol kinase: Desca_0081.
(5) 2-Phospho-4-(cytidine 5'-diphospho)-2-C-methyl-D-erythritol <=> 2-C-Methyl-D-erythritol 2,4-cyclodiphosphate. 2-Phospho-4-(cytidine 5'-diphospho)-2-C-methyl-D-erythritol <=> 2-C-Methyl-D-erythritol 2,4-cyclodiphosphate + CMP (R05637, EC 4.6.1.12). Catalysed by 2-C-methyl-D-erythritol 2,4-cyclodiphosphate synthase: Desca_0182.
(6) 2-C-Methyl-D-erythritol 2,4-cyclodiphosphate <=> 1-Hydroxy-2-methyl-2-butenyl 4-diphosphate. 2-C-Methyl-D-erythritol 2,4-cyclodiphosphate + 2 Reduced ferredoxin <=> 1-Hydroxy-2-methyl-2-butenyl 4-diphosphate + H2O + 2 Oxidized ferredoxin (R08689, EC 1.17.7.1). Catalysed by (E)-4-hydroxy-3-methylbut-2-enyl-diphosphate synthase: Desca_1503. Alternatively: 1-Hydroxy-2-methyl-2-butenyl 4-diphosphate + H2O + Oxidized flavodoxin <=> 2-C-Methyl-D-erythritol 2,4-cyclodiphosphate + Reduced flavodoxin (R10859, EC 1.17.7.3). Catalysed by (E)-4-hydroxy-3-methylbut-2-enyl-diphosphate synthase: Desca_1503.
(7) 1-Hydroxy-2-methyl-2-butenyl 4-diphosphate <=> Isopentenyl diphosphate. Reaction R05884.
(8) Isopentenyl diphosphate <=> Dimethylallyl diphosphate (R01123, EC 5.3.3.2). Catalysed by isopentenyl-diphosphate Delta-isomerase: Desca_2438.

## Shikimate pathway, phosphoenolpyruvate + erythrose-4P => chorismate (module M00022, complete in this genome)
(1) Phosphoenolpyruvate + D-Erythrose 4-phosphate <=> 2-Dehydro-3-deoxy-D-arabino-heptonate 7-phosphate. Phosphoenolpyruvate + D-Erythrose 4-phosphate + H2O <=> 2-Dehydro-3-deoxy-D-arabino-heptonate 7-phosphate + Orthophosphate (R01826, EC 2.5.1.54). Catalysed by 3-deoxy-7-phosphoheptulonate synthase: Desca_0955, Desca_2019.
(2) 2-Dehydro-3-deoxy-D-arabino-heptonate 7-phosphate <=> 3-Dehydroquinate. 2-Dehydro-3-deoxy-D-arabino-heptonate 7-phosphate <=> 3-Dehydroquinate + Orthophosphate (R03083, EC 4.2.3.4). Catalysed by 3-dehydroquinate synthase: Desca_2185.
(3) 3-Dehydroquinate <=> 3-Dehydroshikimate. 3-Dehydroquinate <=> 3-Dehydroshikimate + H2O (R03084, EC 4.2.1.10). Catalysed by 3-dehydroquinate dehydratase II: Desca_2131.
(4) 3-Dehydroshikimate <=> Shikimate. Shikimate + NADP+ <=> 3-Dehydroshikimate + NADPH + H+ (R02413, EC 1.1.1.25). Catalysed by shikimate dehydrogenase: Desca_2188.
(5) Shikimate <=> Shikimate 3-phosphate. ATP + Shikimate <=> ADP + Shikimate 3-phosphate (R02412, EC 2.7.1.71). Catalysed by shikimate kinase: Desca_2186.
(6) Shikimate 3-phosphate <=> 5-O-(1-Carboxyvinyl)-3-phosphoshikimate. Phosphoenolpyruvate + Shikimate 3-phosphate <=> Orthophosphate + 5-O-(1-Carboxyvinyl)-3-phosphoshikimate (R03460, EC 2.5.1.19). Catalysed by 3-phosphoshikimate 1-carboxyvinyltransferase: Desca_2017.
(7) 5-O-(1-Carboxyvinyl)-3-phosphoshikimate <=> Chorismate. 5-O-(1-Carboxyvinyl)-3-phosphoshikimate <=> Chorismate + Orthophosphate (R01714, EC 4.2.3.5). Catalysed by chorismate synthase: Desca_2187.

## Tryptophan biosynthesis, chorismate => tryptophan (module M00023, complete in this genome)
(1) Chorismate <=> Anthranilate. Chorismate + Ammonia <=> Anthranilate + Pyruvate + H2O (R00985, EC 4.1.3.27). Catalysed by anthranilate synthase component I: Desca_1691; anthranilate synthase component II: Desca_1690. Alternatively: Chorismate + L-Glutamine <=> Anthranilate + Pyruvate + L-Glutamate (R00986, EC 4.1.3.27). Catalysed by anthranilate synthase component I: Desca_1691; anthranilate synthase component II: Desca_1690.
(2) Anthranilate <=> N-(5-Phospho-D-ribosyl)anthranilate. N-(5-Phospho-D-ribosyl)anthranilate + Diphosphate <=> Anthranilate + 5-Phospho-alpha-D-ribose 1-diphosphate (R01073, EC 2.4.2.18). Catalysed by anthranilate phosphoribosyltransferase: Desca_1689.
(3) N-(5-Phospho-D-ribosyl)anthranilate <=> 1-(2-Carboxyphenylamino)-1-deoxy-D-ribulose 5-phosphate (R03509, EC 5.3.1.24). Catalysed by phosphoribosylanthranilate isomerase: Desca_1687.
(4) 1-(2-Carboxyphenylamino)-1-deoxy-D-ribulose 5-phosphate <=> Indoleglycerol phosphate. 1-(2-Carboxyphenylamino)-1-deoxy-D-ribulose 5-phosphate <=> Indoleglycerol phosphate + CO2 + H2O (R03508, EC 4.1.1.48). Catalysed by indole-3-glycerol phosphate synthase: Desca_1688.
(5) Indoleglycerol phosphate <=> L-Tryptophan. L-Serine + Indoleglycerol phosphate <=> L-Tryptophan + D-Glyceraldehyde 3-phosphate + H2O (R02722, EC 4.2.1.20). Catalysed by tryptophan synthase alpha chain: Desca_1685; tryptophan synthase beta chain: Desca_1686.

## Threonine biosynthesis, aspartate => homoserine => threonine (module M00018, complete in this genome)
(1) L-Aspartate <=> 4-Phospho-L-aspartate. Reaction R00480 (Desca_1475, Desca_1999), as in step 1 of module M00527.
(2) 4-Phospho-L-aspartate <=> L-Aspartate 4-semialdehyde. Reaction R02291 (Desca_1476), as in step 2 of module M00527.
(3) L-Aspartate 4-semialdehyde <=> L-Homoserine. L-Homoserine + NAD+ <=> L-Aspartate 4-semialdehyde + NADH + H+ (R01773, EC 1.1.1.3). Catalysed by homoserine dehydrogenase: Desca_2001. Alternatively: L-Homoserine + NADP+ <=> L-Aspartate 4-semialdehyde + NADPH + H+ (R01775, EC 1.1.1.3). Catalysed by homoserine dehydrogenase: Desca_2001.
(4) L-Homoserine <=> O-Phospho-L-homoserine. ATP + L-Homoserine <=> ADP + O-Phospho-L-homoserine (R01771, EC 2.7.1.39). Catalysed by homoserine kinase: Desca_2000.
(5) O-Phospho-L-homoserine <=> L-Threonine. O-Phospho-L-homoserine + H2O <=> L-Threonine + Orthophosphate (R01466, EC 4.2.3.1). Catalysed by threonine synthase: Desca_0874, Desca_2490.

## Leucine biosynthesis, 2-oxoisovalerate => 2-oxoisocaproate (module M00432, complete in this genome)
(1) 3-Methyl-2-oxobutanoic acid + Acetyl-CoA <=> alpha-Isopropylmalate. alpha-Isopropylmalate + CoA <=> Acetyl-CoA + 3-Methyl-2-oxobutanoic acid + H2O (R01213, EC 2.3.3.13). Catalysed by 2-isopropylmalate synthase: Desca_0272, Desca_0276.
(2) alpha-Isopropylmalate <=> (2R,3S)-3-Isopropylmalate. alpha-Isopropylmalate <=> 2-Isopropylmaleate + H2O (R03968, EC 4.2.1.33). Catalysed by 3-isopropylmalate/(R)-2-methylmalate dehydratase large subunit: Desca_0273, Desca_1728; 3-isopropylmalate/(R)-2-methylmalate dehydratase small subunit: Desca_0274, Desca_1727. Then: (2R,3S)-3-Isopropylmalate <=> 2-Isopropylmaleate + H2O (R04001, EC 4.2.1.33). Catalysed by 3-isopropylmalate/(R)-2-methylmalate dehydratase large subunit: Desca_0273, Desca_1728; 3-isopropylmalate/(R)-2-methylmalate dehydratase small subunit: Desca_0274, Desca_1727.
(3) (2R,3S)-3-Isopropylmalate => 4-Methyl-2-oxopentanoate. (2R,3S)-3-Isopropylmalate + NAD+ <=> (2S)-2-Isopropyl-3-oxosuccinate + NADH + H+ (R04426, EC 1.1.1.85). Catalysed by 3-isopropylmalate dehydrogenase: Desca_0275. Then: 4-Methyl-2-oxopentanoate + CO2 <=> (2S)-2-Isopropyl-3-oxosuccinate (R01652). Non-enzymatic.

## dTDP-L-Rha biosynthesis, Glc-1P => dTDP-L-Rha (module M00793, complete in this genome)
(1) D-Glucose 1-phosphate <=> dTDP-glucose. dTTP + D-Glucose 1-phosphate <=> Diphosphate + dTDP-glucose (R02328, EC 2.7.7.24). Catalysed by glucose-1-phosphate thymidylyltransferase: Desca_0879, Desca_2615.
(2) dTDP-glucose <=> dTDP-4-oxo-6-deoxy-D-glucose. dTDP-glucose <=> dTDP-4-oxo-6-deoxy-D-glucose + H2O (R06513, EC 4.2.1.46). Catalysed by dTDP-glucose 4,6-dehydratase: Desca_0883, Desca_2613.
(3) dTDP-4-oxo-6-deoxy-D-glucose <=> dTDP-4-dehydro-beta-L-rhamnose (R06514, EC 5.1.3.13). Catalysed by dTDP-4-dehydrorhamnose 3,5-epimerase: Desca_0881, Desca_2614.
(4) dTDP-4-dehydro-beta-L-rhamnose <=> dTDP-L-rhamnose. dTDP-L-rhamnose + NADP+ <=> dTDP-4-dehydro-beta-L-rhamnose + NADPH + H+ (R02777, EC 1.1.1.133). Catalysed by dTDP-4-dehydrorhamnose reductase: Desca_0882, Desca_2616.

## C10-C20 isoprenoid biosynthesis, bacteria (module M00364, complete in this genome)
(1) Dimethylallyl diphosphate + Isopentenyl diphosphate <=> Geranyl diphosphate. Dimethylallyl diphosphate + Isopentenyl diphosphate <=> Diphosphate + Geranyl diphosphate (R01658, EC 2.5.1.1). Catalysed by geranylgeranyl diphosphate synthase, type II: Desca_2105.
(2) Geranyl diphosphate + Isopentenyl diphosphate <=> trans,trans-Farnesyl diphosphate. Geranyl diphosphate + Isopentenyl diphosphate <=> Diphosphate + trans,trans-Farnesyl diphosphate (R02003, EC 2.5.1.10). Catalysed by geranylgeranyl diphosphate synthase, type II: Desca_2105.
(3) trans,trans-Farnesyl diphosphate + Isopentenyl diphosphate <=> Geranylgeranyl diphosphate. trans,trans-Farnesyl diphosphate + Isopentenyl diphosphate <=> Diphosphate + Geranylgeranyl diphosphate (R02061, EC 2.5.1.29). Catalysed by geranylgeranyl diphosphate synthase, type II: Desca_2105.

## Cysteine biosynthesis, serine => cysteine (module M00021, complete in this genome)
(1) L-Serine <=> O-Acetyl-L-serine. L-Serine + Acetyl-CoA <=> O-Acetyl-L-serine + CoA (R00586, EC 2.3.1.30). Catalysed by serine O-acetyltransferase: Desca_0186.
(2) O-Acetyl-L-serine + Hydrogen sulfide <=> L-Cysteine. O-Acetyl-L-serine + Hydrogen sulfide <=> L-Cysteine + Acetate (R00897, EC 2.5.1.47). Catalysed by cysteine synthase: Desca_0483.

## Heme biosynthesis, archaea, siroheme => heme (module M00847, complete in this genome)
(1) Siroheme <=> 12,18-Didecarboxysiroheme. Siroheme <=> 12,18-Didecarboxysiroheme + 2 CO2 (R12000, EC 4.1.1.111). Catalysed by siroheme decarboxylase: Desca_1538, Desca_1539.
(2) 12,18-Didecarboxysiroheme <=> Fe-coproporphyrin III. Reaction R12001.
(3) Fe-coproporphyrin III <=> Heme. Fe-coproporphyrin III + 2 S-Adenosyl-L-methionine <=> Heme + 2 CO2 + 2 5'-Deoxyadenosine + 2 L-Methionine (R12002, EC 1.3.98.6). Catalysed by AdoMet-dependent heme synthase: Desca_1540.

## Riboflavin biosynthesis, plants and bacteria, GTP => riboflavin/FMN/FAD (module M00125, partly present)
(1) GTP <=> 2,5-Diamino-6-(5-phospho-D-ribosylamino)pyrimidin-4(3H)-one. GTP + 4 H2O <=> Formate + 2,5-Diamino-6-(5-phospho-D-ribosylamino)pyrimidin-4(3H)-one + 2 Orthophosphate (R00425, EC 3.5.4.25). Catalysed by 3,4-dihydroxy 2-butanone 4-phosphate synthase / GTP cyclohydrolase II: Desca_1066.
(2) 2,5-Diamino-6-(5-phospho-D-ribosylamino)pyrimidin-4(3H)-one <=> 5-Amino-6-(5'-phosphoribosylamino)uracil. 2,5-Diamino-6-(5-phospho-D-ribosylamino)pyrimidin-4(3H)-one + H2O <=> 5-Amino-6-(5'-phosphoribosylamino)uracil + Ammonia (R03459, EC 3.5.4.26). Catalysed by diaminohydroxyphosphoribosylaminopyrimidine deaminase / 5-amino-6-(5-phosphoribosylamino)uracil reductase: Desca_1064.
(3) 5-Amino-6-(5'-phosphoribosylamino)uracil <=> 5-Amino-6-(5'-phospho-D-ribitylamino)uracil. 5-Amino-6-(5'-phospho-D-ribitylamino)uracil + NADP+ <=> 5-Amino-6-(5'-phosphoribosylamino)uracil + NADPH + H+ (R03458, EC 1.1.1.193). Catalysed by diaminohydroxyphosphoribosylaminopyrimidine deaminase / 5-amino-6-(5-phosphoribosylamino)uracil reductase: Desca_1064.
(4) 5-Amino-6-(5'-phospho-D-ribitylamino)uracil <=> 5-Amino-6-(1-D-ribitylamino)uracil. Reaction R07280.
(5) New starting compound: D-Ribulose 5-phosphate <=> L-3,4-Dihydroxybutan-2-one 4-phosphate. D-Ribulose 5-phosphate <=> L-3,4-Dihydroxybutan-2-one 4-phosphate + Formate (R07281, EC 4.1.99.12). Catalysed by 3,4-dihydroxy 2-butanone 4-phosphate synthase / GTP cyclohydrolase II: Desca_1066.
(6) 5-Amino-6-(1-D-ribitylamino)uracil + L-3,4-Dihydroxybutan-2-one 4-phosphate <=> 6,7-Dimethyl-8-(D-ribityl)lumazine. 5-Amino-6-(1-D-ribitylamino)uracil + L-3,4-Dihydroxybutan-2-one 4-phosphate <=> 6,7-Dimethyl-8-(D-ribityl)lumazine + 2 H2O + Orthophosphate (R04457, EC 2.5.1.78). Catalysed by 6,7-dimethyl-8-ribityllumazine synthase: Desca_1067.
(7) 6,7-Dimethyl-8-(D-ribityl)lumazine <=> Riboflavin. 2 6,7-Dimethyl-8-(D-ribityl)lumazine <=> Riboflavin + 5-Amino-6-(1-D-ribitylamino)uracil (R00066, EC 2.5.1.9). Catalysed by riboflavin synthase: Desca_1065.
(8) Riboflavin <=> FMN. ATP + Riboflavin <=> ADP + FMN (R00549, EC 2.7.1.26). Catalysed by riboflavin kinase / FMN adenylyltransferase: Desca_1489.
(9) FMN <=> FAD. ATP + FMN <=> Diphosphate + FAD (R00161, EC 2.7.7.2). Catalysed by riboflavin kinase / FMN adenylyltransferase: Desca_1489.

## Siroheme biosynthesis, glutamyl-tRNA => siroheme (module M00846, partly present)
(1) L-Glutamyl-tRNA(Glu) <=> (S)-4-Amino-5-oxopentanoate. L-Glutamyl-tRNA(Glu) + NADPH + H+ <=> (S)-4-Amino-5-oxopentanoate + tRNA(Glu) + NADP+ (R04109, EC 1.2.1.70). Catalysed by glutamyl-tRNA reductase: Desca_1545.
(2) (S)-4-Amino-5-oxopentanoate <=> 5-Aminolevulinate. 5-Aminolevulinate <=> (S)-4-Amino-5-oxopentanoate (R02272, EC 5.4.3.8). Catalysed by glutamate-1-semialdehyde 2,1-aminomutase: Desca_1537.
(3) 5-Aminolevulinate <=> Porphobilinogen. 2 5-Aminolevulinate <=> Porphobilinogen + 2 H2O (R00036, EC 4.2.1.24). Catalysed by porphobilinogen synthase: Desca_1541.
(4) Porphobilinogen <=> Hydroxymethylbilane. 4 Porphobilinogen + H2O <=> Hydroxymethylbilane + 4 Ammonia (R00084, EC 2.5.1.61). Catalysed by hydroxymethylbilane synthase: Desca_1544.
(5) Hydroxymethylbilane <=> Uroporphyrinogen III. Hydroxymethylbilane <=> Uroporphyrinogen III + H2O (R03165, EC 4.2.1.75). Catalysed by uroporphyrinogen III methyltransferase / synthase: Desca_1543.
(6) Uroporphyrinogen III <=> Precorrin 2. 2 S-Adenosyl-L-methionine + Uroporphyrinogen III <=> 2 S-Adenosyl-L-homocysteine + Precorrin 2 (R03194, EC 2.1.1.107). Catalysed by uroporphyrinogen III methyltransferase / synthase: Desca_1543.
(7) Precorrin 2 <=> Sirohydrochlorin. Precorrin 2 + NAD+ <=> Sirohydrochlorin + NADH + H+ (R03947, EC 1.3.1.76). Catalysed by precorrin-2 dehydrogenase: Desca_1546.
(8) Sirohydrochlorin <=> Siroheme. Reaction R02864.

## Ornithine-ammonia cycle (module M00978, partly present)
(1) Ammonia <=> L-Glutamine. ATP + L-Glutamate + Ammonia <=> ADP + Orthophosphate + L-Glutamine (R00253, EC 6.3.1.2). Catalysed by glutamine synthetase: Desca_0515, Desca_0518, Desca_0519, Desca_1372.
(2) L-Glutamine <=> Carbamoyl phosphate. 2 ATP + L-Glutamine + HCO3- + H2O <=> 2 ADP + Orthophosphate + L-Glutamate + Carbamoyl phosphate (R00575, EC 6.3.5.5). Catalysed by carbamoyl-phosphate synthase large subunit: Desca_0259, Desca_1264; carbamoyl-phosphate synthase small subunit: Desca_1263.
(3) Carbamoyl phosphate <=> L-Citrulline. Carbamoyl phosphate + L-Ornithine <=> Orthophosphate + L-Citrulline (R01398, EC 2.1.3.3). Catalysed by ornithine carbamoyltransferase: Desca_0260.
(4) L-Citrulline <=> N-(L-Arginino)succinate. ATP + L-Citrulline + L-Aspartate <=> AMP + Diphosphate + N-(L-Arginino)succinate (R01954, EC 6.3.4.5). Catalysed by argininosuccinate synthase: Desca_0261.
(5) N-(L-Arginino)succinate <=> L-Arginine. N-(L-Arginino)succinate <=> Fumarate + L-Arginine (R01086, EC 4.3.2.1). Catalysed by argininosuccinate lyase: Desca_0262.
(6) L-Arginine <=> CO2 + Ammonia. Reaction R13308.

## Pantothenate biosynthesis, valine/L-aspartate => pantothenate (module M00119, partly present)
(1) L-Valine <=> 3-Methyl-2-oxobutanoic acid. Reaction R01214 (Desca_1525), as in step 5 of module M00019.
(2) 3-Methyl-2-oxobutanoic acid <=> 2-Dehydropantoate. 5,10-Methylenetetrahydrofolate + 3-Methyl-2-oxobutanoic acid + H2O <=> Tetrahydrofolate + 2-Dehydropantoate (R01226, EC 2.1.2.11). Catalysed by 3-methyl-2-oxobutanoate hydroxymethyltransferase: Desca_0153.
(3) 2-Dehydropantoate <=> (R)-Pantoate. Reaction R02472.
(4) New starting compound: L-Aspartate <=> beta-Alanine. L-Aspartate <=> beta-Alanine + CO2 (R00489, EC 4.1.1.11). Catalysed by aspartate 1-decarboxylase: Desca_0155.
(5) (R)-Pantoate + beta-Alanine <=> Pantothenate. ATP + (R)-Pantoate + beta-Alanine <=> AMP + Diphosphate + Pantothenate (R02473, EC 6.3.2.1). Catalysed by pantoate--beta-alanine ligase: Desca_0154.

## Phenylalanine biosynthesis, chorismate => phenylpyruvate => phenylalanine (module M00024, partly present)
(1) Chorismate <=> Prephenate (R01715, EC 5.4.99.5). Catalysed by chorismate mutase: Desca_2024; chorismate mutase: Desca_2002.
(2) Prephenate <=> Phenylpyruvate. Prephenate <=> Phenylpyruvate + H2O + CO2 (R01373, EC 4.2.1.51). Catalysed by prephenate dehydratase: Desca_0956.
(3) Phenylpyruvate <=> L-Phenylalanine. L-Phenylalanine + 2-Oxoglutarate <=> Phenylpyruvate + L-Glutamate (R00694, EC 2.6.1.1, 2.6.1.9). Catalysed by aspartate aminotransferase: Desca_1276; histidinol-phosphate aminotransferase: Desca_1746; aspartate aminotransferase: Desca_2020.

## Trehalose biosynthesis, D-glucose-1P => trehalose (module M00565, partly present)
(1) D-Glucose 1-phosphate <=> ADP-glucose. ATP + D-Glucose 1-phosphate <=> Diphosphate + ADP-glucose (R00948, EC 2.7.7.27). Catalysed by glucose-1-phosphate adenylyltransferase: Desca_0948, Desca_0949.
(2) ADP-glucose <=> Amylose. ADP-glucose + Amylose <=> ADP + Amylose (R02421, EC 2.4.1.21). Catalysed by starch synthase: Desca_0950.
(3) Amylose <=> Starch (R02110, EC 2.4.1.18). Catalysed by 1,4-alpha-glucan branching enzyme: Desca_0947; 1,4-alpha-glucan branching enzyme: Desca_1711.
(4) Starch <=> Maltodextrin. Reaction R11261.
(5) Maltodextrin <=> 1-alpha-D-[(1->4)-alpha-D-Glucosyl](n-1)-alpha-D-glucopyranoside. Reaction R01824.
(6) 1-alpha-D-[(1->4)-alpha-D-Glucosyl](n-1)-alpha-D-glucopyranoside <=> alpha,alpha-Trehalose. Reaction R11256.

## Further reactions
* trans-Anhydromevalonate 5-phosphate <=> Isopentenyl phosphate. trans-Anhydromevalonate 5-phosphate <=> Isopentenyl phosphate + CO2 (R12895, EC 4.1.1.126). Catalysed by flavin prenyltransferase: Desca_1933.
* Glycolate + Oxygen <=> Glyoxylate + Hydrogen peroxide (R00475, EC 1.1.3.15). Catalysed by glycolate dehydrogenase FAD-linked subunit: Desca_0863; glycolate dehydrogenase iron-sulfur subunit: Desca_0864.
* Glycine <=> L-Serine. 5,10-Methylenetetrahydrofolate + Glycine + H2O <=> Tetrahydrofolate + L-Serine (R00945, EC 2.1.2.1). Catalysed by glycine hydroxymethyltransferase: Desca_2642.
* Glycine <=> Ammonia. Glycine + Tetrahydrofolate + NAD+ <=> 5,10-Methylenetetrahydrofolate + Ammonia + CO2 + NADH + H+ (R01221, EC 1.4.1.27). Catalysed by glycine cleavage system P protein (glycine dehydrogenase) subunit 1: Desca_2281; glycine cleavage system P protein (glycine dehydrogenase) subunit 2: Desca_2280; dihydrolipoyl dehydrogenase: Desca_0146, Desca_0393; glycine cleavage system T protein (aminomethyltransferase): Desca_2283; glycine cleavage system H protein: Desca_2282.
* Demethylmenaquinol <=> Menaquinol. Demethylmenaquinol + S-Adenosyl-L-methionine <=> Menaquinol + S-Adenosyl-L-homocysteine (R09736, EC 2.1.1.163). Catalysed by demethylmenaquinone methyltransferase / 2-methoxy-6-polyprenyl-1,4-benzoquinol methylase: Desca_1589.
* 4-Hydroxybenzoate + all-trans-Polyprenyl diphosphate <=> 4-Hydroxy-3-polyprenylbenzoate. all-trans-Polyprenyl diphosphate + 4-Hydroxybenzoate <=> 4-Hydroxy-3-polyprenylbenzoate + Diphosphate (R05000, EC 2.5.1.39). Catalysed by 4-hydroxybenzoate polyprenyltransferase: Desca_1587.
* 4-Hydroxy-3-polyprenylbenzoate <=> 2-Polyprenylphenol. 2-Polyprenylphenol + CO2 <=> 4-Hydroxy-3-polyprenylbenzoate (R04985, EC 4.1.1.98). Catalysed by 4-hydroxy-3-polyprenylbenzoate decarboxylase: Desca_1588; flavin prenyltransferase: Desca_1933.
* 2-Methoxy-6-all-trans-polyprenyl-1,4-benzoquinol <=> 5-Methoxy-2-methyl-3-(all-trans-polyprenyl)benzene-1,4-diol. S-Adenosyl-L-methionine + 2-Methoxy-6-all-trans-polyprenyl-1,4-benzoquinol <=> S-Adenosyl-L-homocysteine + 5-Methoxy-2-methyl-3-(all-trans-polyprenyl)benzene-1,4-diol (R09737, EC 2.1.1.201). Catalysed by demethylmenaquinone methyltransferase / 2-methoxy-6-polyprenyl-1,4-benzoquinol methylase: Desca_1589.
* D-Fructose 6-phosphate <=> D-Mannose 6-phosphate. D-Mannose 6-phosphate <=> D-Fructose 6-phosphate (R00772, EC 5.3.1.8). Catalysed by mannose-6-phosphate isomerase: Desca_2157.
* D-Mannose 6-phosphate <=> D-Mannose 1-phosphate (R01818, EC 5.4.2.8). Catalysed by phosphomannomutase / phosphoglucomutase: Desca_2159; mannose-1-phosphate guanylyltransferase / phosphomannomutase: Desca_1719.
* D-Mannose 1-phosphate <=> GDP-mannose. GTP + D-Mannose 1-phosphate <=> Diphosphate + GDP-mannose (R00885, EC 2.7.7.13). Catalysed by mannose-1-phosphate guanylyltransferase: Desca_2162; mannose-1-phosphate guanylyltransferase / phosphomannomutase: Desca_1719.
